Cardiolipin Biosynthesis CL(11:0/11:0/i-18:0/i-24:0) (SMP0257331, PW259125)

Organism: Mus musculus
Category: Metabolite Pathway / Metabolic
Propagated by homology from PW184625

Summary
Cardiolipin (CL) is an important component of the inner mitochondrial membrane where it constitutes about 20% of the total lipid composition. It is essential for the optimal function of numerous enzymes that are involved in mitochondrial energy metabolism (Wikipedia). Cardiolipin biosynthesis occurs mainly in the mitochondria, but there also exists an alternative synthesis route for CDP-diacylglycerol that takes place in the endoplasmic reticulum. This second route may supplement this pathway. All membrane-localized enzymes are coloured dark green in the image. First, dihydroxyacetone phosphate (or glycerone phosphate) from glycolysis is used by the cytosolic enzyme glycerol-3-phosphate dehydrogenase [NAD(+)] to synthesize sn-glycerol 3-phosphate. Second, the mitochondrial outer membrane enzyme glycerol-3-phosphate acyltransferase esterifies an acyl-group to the sn-1 position of sn-glycerol 3-phosphate to form 1-acyl-sn-glycerol 3-phosphate (lysophosphatidic acid or LPA). Third, the enzyme 1-acyl-sn-glycerol-3-phosphate acyltransferase converts LPA into phosphatidic acid (PA or 1,2-diacyl-sn-glycerol 3-phosphate) by esterifying an acyl-group to the sn-2 position of the glycerol backbone. PA is then transferred to the inner mitochondrial membrane to continue cardiolipin synthesis. Fourth, magnesium-dependent phosphatidate cytidylyltransferase catalyzes the conversion of PA into CDP-diacylglycerol. Fifth, CDP-diacylglycerol--glycerol-3-phosphate 3-phosphatidyltransferase synthesizes phosphatidylglycerophosphate (PGP). Sixth, phosphatidylglycerophosphatase and protein-tyrosine phosphatase dephosphorylates PGP to form phosphatidylglycerol (PG). Last, cardiolipin synthase catalyzes the synthesis of cardiolipin by transferring a phosphatidyl group from a second CDP-diacylglycerol to PG. It requires a divalent metal cation cofactor.

Reactions among these elements
1. Dihydroxyacetone phosphate + NADH => Glycerol 3-phosphate + NAD; enzyme: Glycerol-3-phosphate dehydrogenase [NAD(+)], cytoplasmic (Gpd1)

Proteins
Glycerol-3-phosphate dehydrogenase [NAD(+)], cytoplasmic (Gpd1, P13707); Glycerol-3-phosphate dehydrogenase [NAD(+)], cytoplasmic (Gpd1, Q5DTS5); 1-Acyl-sn-glycerol-3-phosphate acyltransferase epsilon (Agpat5, Q9D1E8); 1-acyl-sn-glycerol-3-phosphate acyltransferase epsilon (Agpat5, Q8CGN6); Phosphatidate cytidylyltransferase 2 (Cds2, Q99L43); Phosphatidate cytidylyltransferase 2 (Cds2, Q6NSU1); CDP-diacylglycerol--glycerol-3-phosphate 3-phosphatidyltransferase, mitochondrial (Pgs1, Q8BHF7); CDP-diacylglycerol--glycerol-3-phosphate 3-phosphatidyltransferase, mitochondrial (Pgs1, Q8R4R7); Phosphatidylglycerophosphatase and protein-tyrosine phosphatase 1 (Ptpmt1, Q66GT5); Phosphatidylglycerophosphatase and protein-tyrosine phosphatase 1 (Ptpmt1, Q9D622); Glycerol-3-phosphate acyltransferase; Cardiolipin synthase

Genes in the diagram
Gpam, Crls1

Metabolites
CDP-DG(i-18:0/i-24:0); Coenzyme A; Cytidine monophosphate; Cytidine triphosphate; Dihydroxyacetone phosphate; Glycerol 3-phosphate; Hydrogen Ion; NAD; NADH; PG(16:0/16:0); Phosphate; Pyrophosphate; Undecanoyl-CoA; Water

References
PMID 3027100, PMID 3755721, PMID 3015943, PMID 1721057, PMID 16682971, PMID 16141072